One subsystem of Path2Models BMID000000140290, a genome-scale metabolic model of Zobellia galactanivorans (strain DSM 12802 / CIP 106680 / NCIMB 13871 / Dsij): 1 reaction and 3 genes.
The model assigns no subsystems; reactions are grouped by the KEGG pathway of their KEGG reaction, so a group may be only a fragment of its pathway. Arrows are two-way because the pipeline did not curate directions.

- H2O + cis-beta-D-glucosyl-2-hydroxycinnamate <-> cis-2-coumarate + D-glucopyranose in the intracellular. beta-D-Glucosyl-2-coumarinate glucohydrolase (EC 3.2.1.21), encoded by zobellia_344 or zobellia_347 or zobellia_3818.

Subsystem: Phenylpropanoid biosynthesis